Biotin metabolism in Selenomonas ruminantium subsp ruminantium ATCC 12561
Subsystem of AGORA2 Selenomonas ruminantium subsp ruminantium ATCC 12561, a genome-scale metabolic model of Selenomonas ruminantium subsp ruminantium ATCC 12561, version 2.01. It holds 4 reactions and 5 genes.

1. adenosylmethionine-8-amino-7-oxononanoate transaminase, EC 2.6.1.62
   8-Amino-7-oxononanoate + S-Adenosyl-L-methionine <=> S-Adenosyl-4-methylthio-2-oxobutanoate + 7,8-Diaminononanoate  (cytosol)
   Genes: G598_RS0110915

2. dethiobiotin synthase, EC 6.3.3.3
   ATP + CO2 + 7,8-Diaminononanoate => ADP + Dethiobiotin + 3 H+ + phosphate  (cytosol)
   Genes: G598_RS0110925

3. Biotin synthase, EC 2.8.1.6
   S-Adenosyl-L-methionine + Dethiobiotin + Sulfur => Biotin + 5-Deoxyadenosine + H+ + L-methionine  (cytosol)
   Genes: G598_RS0116375

4. biotin-carboxyl-carrier-protein:carbon-dioxide ligase (ADP-forming)
   Holocarboxylase (biotin covalent bound to Lys residue of apoC) + ATP + Bicarbonate => ADP + Carboxybiotin-carboxyl-carrier protein + H+ + phosphate  (cytosol)
   Genes: unknown gene and G598_RS0103565 and unknown gene and G598_RS0109595

Genes: G598_RS0110915, G598_RS0103565, G598_RS0109595, G598_RS0116375, G598_RS0110925